A KEGG organism pathway
Organism: Bifidobacterium longum subsp. longum JCM 1217 (Prokaryotes > Bacteria > Actinomycetota > Bifidobacterium)
Genes are placed on KEGG's reference pathway by orthology. The organism may not use every step.

Reactions
- Phosphatidate => CDP-diacylglycerol. CTP + Phosphatidate <=> Diphosphate + CDP-diacylglycerol (R01799, EC 2.7.7.41). Catalysed by phosphatidate cytidylyltransferase: BLLJ_1128.
- sn-Glycerol 3-phosphate <=> Glycerone phosphate. sn-Glycerol 3-phosphate + NAD+ <=> Glycerone phosphate + NADH + H+ (R00842, EC 1.1.1.94). Catalysed by glycerol-3-phosphate dehydrogenase (NAD(P)+): BLLJ_0267.
- 1-Acyl-sn-glycerol 3-phosphate => Phosphatidate. Phosphatidate + CoA <=> 1-Acyl-sn-glycerol 3-phosphate + Acyl-CoA (R02241, EC 2.3.1.51). Catalysed by 1-acyl-sn-glycerol-3-phosphate acyltransferase: BLLJ_1179.
- sn-Glycerol 3-phosphate <=> Glycerone phosphate. sn-Glycerol 3-phosphate + NADP+ <=> Glycerone phosphate + NADPH + H+ (R00844, EC 1.1.1.94). Catalysed by glycerol-3-phosphate dehydrogenase (NAD(P)+): BLLJ_0267.
- CDP-diacylglycerol => Phosphatidylglycerophosphate. CDP-diacylglycerol + sn-Glycerol 3-phosphate <=> CMP + Phosphatidylglycerophosphate (R01801, EC 2.7.8.5). Catalysed by CDP-diacylglycerol---glycerol-3-phosphate 3-phosphatidyltransferase: BLLJ_1192.
- CDP-diacylglycerol + Phosphatidylglycerol => Cardiolipin. Phosphatidylglycerol + CDP-diacylglycerol <=> Cardiolipin + CMP (R02030, EC 2.7.8.41). Catalysed by cardiolipin synthase (CMP-forming): BLLJ_0869.

Other genes on the map
- BLLJ_0066: conserved hypothetical protein [K01048; EC 3.1.1.5]

This pathway is Glycerophospholipid metabolism - Bifidobacterium longum subsp. longum JCM 1217.
KEGG pathway blm00564
Class: Metabolism > Lipid metabolism
